One subsystem of AGORA2 Helicobacter pylori GAM120Ai, a genome-scale metabolic model of Helicobacter pylori GAM120Ai, version 2.01: 5 reactions and 8 genes.
Reactions are grouped by the subsystem they have in other AGORA2 strains.

1. Arginase, EC 3.5.3.1
   L-arginine + H2O → Ornithine + Urea  (cytoplasm)
   Genes: WP_001938233.1 or HMPREF1401_RS06325
   Rhea 20572; KEGG R00551; MetaNetX MNXR95945

2. Glycine Amidinotransferase, Cytosolic, EC 2.1.4.1
   L-arginine + Glycine ⇌ guanidinoacetic acid + Ornithine  (cytoplasm)
   Genes: WP_001925284.1 or HMPREF1401_RS04500
   MetaNetX MNXR100312

3. Ornithine Decarboxylase, EC 4.1.1.17
   H+ + Ornithine → CO2 + Putrescine  (cytoplasm)
   Genes: WP_001937748.1 or HMPREF1401_RS03085
   Rhea 22967; KEGG R00670; MetaNetX MNXR102209

4. Spermidine Synthase, EC 2.5.1.16
   S-Adenosylmethioninamine + Putrescine → 5-Methylthioadenosine + H+ + Spermidine  (cytoplasm)
   Genes: WP_025452598.1 or HMPREF1401_RS07655
   KEGG R01920; MetaNetX MNXR95860

5. L-Glutamate 5-Semialdehyde Dehydratase (Spontaneous)
   L-Glutamate 5-semialdehyde → 1-Pyrroline-5-carboxylate + H2O + H+  (cytoplasm)
   Rhea 28237; KEGG R03314; MetaNetX MNXR99897

Genes: WP_001938233.1, HMPREF1401_RS06325, WP_001925284.1, HMPREF1401_RS04500, WP_001937748.1, HMPREF1401_RS03085, WP_025452598.1, HMPREF1401_RS07655

Subsystem: Urea cycle